One subsystem of iIS312_Epimastigote (SBRG/bigg_models_data), a genome-scale metabolic model of an organism or community that the file does not name: 18 reactions and 1 gene.

1. CO2transporterviadiffusion
   CO2 [extraorganism] <=> CO2 [cytosol]

2. L-alaninereversibletransport
   ala DASH L e [extraorganism] <=> ala DASH L c [cytosol]

3. L-glutamatetransportinviaprotonsymport
   glu DASH L e [extraorganism] + H+ [extraorganism] => glu DASH L c [cytosol] + H+ [cytosol]

4. H2Otransportviadiffusion
   H2O [extraorganism] <=> H2O [cytosol]

5. ATPase,cytosolic, EC 3.6.1.15, 3.6.1.3, 3.6.1.5
   ATP C10H12N5O13P3 [cytosol] + H2O [cytosol] => ADP C10H12N5O10P2 [cytosol] + H+ [extraorganism] + Phosphate [cytosol]
   Genes: TCDM_05654

6. phosphatetransport
   H+ [extraorganism] + Phosphate [extraorganism] <=> H+ [cytosol] + Phosphate [cytosol]

7. Succinateefflux
   H+ [extraorganism] + Succinate [extraorganism] <=> H+ [cytosol] + Succinate [cytosol]

8. glucosetransport(uniport)
   b DASH D DASH glucose e [extraorganism] => b DASH D DASH glucose c [cytosol]

9. L-prolinetransportinviaATPase
   ATP C10H12N5O13P3 [cytosol] + H2O [cytosol] + pro DASH L e [extraorganism] => ADP C10H12N5O10P2 [cytosol] + H+ [cytosol] + Phosphate [cytosol] + pro DASH L c [cytosol]

10. glyceroltransportviachannel
   Glycerol [cytosol] <=> Glycerol [extraorganism]

11. ammoniareversibletransport
   Ammonium [extraorganism] <=> Ammonium [cytosol]

12. O2transportinviadiffusion
   O2 [extraorganism] <=> O2 [cytosol]

13. L-prolinetransportinviaprotonsymport
   H+ [extraorganism] + pro DASH L e [extraorganism] => H+ [cytosol] + pro DASH L c [cytosol]

14. glycinereversibletransport
   Glycine [extraorganism] <=> Glycine [cytosol]

15. acetatetransport
   Acetate [cytosol] <=> Acetate [extraorganism]

16. L-threoninetransportinviaprotonsymport
   H+ [extraorganism] + thr DASH L e [extraorganism] => H+ [cytosol] + thr DASH L c [cytosol]

17. glucosetransport(uniport)
   a DASH D DASH glucose e [extraorganism] => a DASH D DASH glucose c [cytosol]

18. L-aspartatetransportinviaprotonsymport
   asp DASH L e [extraorganism] + H+ [extraorganism] => asp DASH L c [cytosol] + H+ [cytosol]

Subsystem: Transport, Extracellular